palmitoleate biosynthesis I (from (5Z)-dodec-5-enoate) in an organism or community that the file does not name
Subsystem of Generated from BioCyc Pathway/Genome Database (streppneumo/isp), a genome-scale metabolic model of an organism or community that the file does not name. It holds 8 reactions.
The model file names no subsystems; reactions are grouped by the subsystem or pathway that their identifiers have in BiGG, VMH, KEGG or MetaCyc, so a group may be only a fragment of its pathway.

1. RXN-10654
   a cis-delta5-dodecenoyl-[acp]: + a malonyl-[acp]: -> a 3-oxo-cis-delta7-tetradecenoyl-[acp]: + a holo-[acyl-carrier protein]: + CO2: CO2  (CCO-CYTOSOL)

2. RXN-10655
   a 3-oxo-cis-delta7-tetradecenoyl-[acp]: + NADPH: C21H26N7O17P3 + H+: H -> a 3R-hydroxy cis delta7-tetradecenoyl-[acp]: + NADP+: C21H25N7O17P3  (CCO-CYTOSOL)

3. RXN-10656
   a 3R-hydroxy cis delta7-tetradecenoyl-[acp]: -> a trans-delta3-cis-delta7-tetradecenoyl-[acp]: + H2O: H2O  (CCO-CYTOSOL)

4. RXN-10657
   a trans-delta3-cis-delta7-tetradecenoyl-[acp]: + NADPH: C21H26N7O17P3 + H+: H -> a cis-delta7-tetradecenoyl-[acp]: + NADP+: C21H25N7O17P3  (CCO-CYTOSOL)

5. RXN-10658
   a cis-delta7-tetradecenoyl-[acp]: + a malonyl-[acp]: -> a 3-oxo-cis-delta9-hexadecenoyl-[acp]: + a holo-[acyl-carrier protein]: + CO2: CO2  (CCO-CYTOSOL)

6. RXN-10659
   a 3-oxo-cis-delta9-hexadecenoyl-[acp]: + NADPH: C21H26N7O17P3 + H+: H -> a 3R-hydroxy cis delta9-hexadecenoyl-[acp]: + NADP+: C21H25N7O17P3  (CCO-CYTOSOL)

7. RXN-10660
   a 3R-hydroxy cis delta9-hexadecenoyl-[acp]: -> a trans-delta3-cis-delta9-hexadecenoyl-[acp]: + H2O: H2O  (CCO-CYTOSOL)

8. RXN-10661
   a trans-delta3-cis-delta9-hexadecenoyl-[acp]: + NADPH: C21H26N7O17P3 + H+: H -> a palmitoleoyl-[acp]: + NADP+: C21H25N7O17P3  (CCO-CYTOSOL)